One subsystem of 1307428.4 (emmamglass/PATHGENN), a genome-scale metabolic model of Fusobacterium nucleatum subsp. nucleatum ChDC F316: 6 reactions and 7 genes.
The model file names no subsystems; reactions are grouped by the subsystem or pathway that their identifiers have in BiGG, VMH, KEGG or MetaCyc, so a group may be only a fragment of its pathway.
Gene identifiers with a prefix, such as fnu:FN0322, appear to be sequence matches in KEGG and can belong to other species.

1. Fructose-Bisphosphate Aldolase, Putative, EC 4.1.2.13
   Glycerone-phosphate + Glyceraldehyde3-phosphate <-> D-fructose-1,6-bisphosphate  (cytosol)
   Genes: fnu:FN0322

2. Fructose-1,6-Bisphosphatase, Putative / D-Fructose-1,6-Bisphosphate 1-Phosphohydrolase, Putative / Fbpase, Putative, EC 3.1.3.11
   H2O + D-fructose-1,6-bisphosphate <-> Phosphate + D-fructose-6-phosphate  (cytosol)
   Genes: fnu:FN1159 or fnu:FN0798

3. Phosphofructokinase, EC 2.7.1.11
   ATP + D-fructose-6-phosphate <-> ADP + H+ + D-fructose-1,6-bisphosphate  (cytosol)
   Genes: fnu:FN0410

4. rxn07849, EC 1.2.99.5
   Formylmethanofuran + H2O <-> Methanofuran + Formate  (cytosol)
   Genes: dtu:Dtur_0248

5. Formate dehydrogenase (NADP+), EC 1.17.1.10, 1.2.1.43
   NADP + Formate -> NADPH + CO2  (cytosol)
   Genes: dax:FDQ92_14660

6. 5,10-methylenetetrahydromethanopterin:glycine hydroxymethyltransferase, EC 2.1.2.-, 2.1.2.1
   H4MPT + L-Serine <-> 5,10-Methylenetetrahydromethanopterin + H2O + Glycine  (cytosol)
   Genes: fnc:HMPREF0946_01282

Genes: fnu:FN0322, dtu:Dtur_0248, fnc:HMPREF0946_01282, fnu:FN1159, fnu:FN0798, fnu:FN0410, dax:FDQ92_14660

Subsystem: Methane metabolism